NAD metabolism in Escherichia coli PA4
Subsystem of AGORA2 Escherichia coli PA4, a genome-scale metabolic model of Escherichia coli PA4, version 2.01. It holds 18 reactions and 16 genes.

1. L-aspartate oxidase (ASPO1), EC 1.4.3.16
   L-aspartate + H2O + O2 → Hydrogen peroxide + Ammonium + Oxaloacetate  (cytosol)
   Genes: BC47_RS09410

2. L-aspartate oxidase (ASPO5), EC 1.4.3.16
   L-aspartate + Fumarate → H+ + Iminoaspartate + Succinate  (cytosol)

3. quinolinate synthase (QULNS), EC 4.1.99.-
   Dihydroxyacetone phosphate + Iminoaspartate → 2 H2O + phosphate + quinolinate(2-)  (cytosol)
   Genes: 1005489.3.948.peg

4. Nicotinate-Nucleotide Diphosphorylase (Carboxylating) (NNDPR), EC 2.4.2.19
   2 H+ + 5-Phospho-alpha-D-ribose 1-diphosphate + quinolinate(2-) → CO2 + Nicotinate D-ribonucleotide + Diphosphate  (cytosol)
   Genes: 1005489.3.238.peg

5. Nicotinate-Nucleotide Adenylyltransferase (NNATr), EC 2.7.7.1, 2.7.7.18
   ATP + H+ + Nicotinate D-ribonucleotide → Deamino-NAD+ + Diphosphate  (cytosol)
   Genes: 1005489.3.838.peg

6. NAD synthase (nh3) (NADS1), EC 6.3.1.5, 6.3.5.1
   ATP + Deamino-NAD+ + Ammonium → AMP + H+ + NAD+ + Diphosphate  (cytosol)
   Genes: 1005489.3.2435.peg

7. Nicotinate-nucleotide dimethylbenzimidazole phosphoribosyltransferase (NNDMBRT), EC 2.4.2.21
   5,6-Dimethylbenzimidazole + Nicotinate D-ribonucleotide → N1-(5-Phospho-alpha-D-ribosyl)-5,6-dimethylbenzimidazole + H+ + Nicotinate  (cytosol)
   Genes: BC47_RS12670

8. NAPRTase (NAPRT), EC 2.4.2.11
   H+ + Nicotinate + 5-Phospho-alpha-D-ribose 1-diphosphate → Nicotinate D-ribonucleotide + Diphosphate  (cytosol)
   Genes: BC47_RS20100

9. Nicotinate D-Ribonucleotide Phosphohydrolase (NT5C), EC 3.1.3.-, 3.1.3.5
   H2O + Nicotinate D-ribonucleotide → Nicotinate D-ribonucleoside + phosphate  (cytosol)
   Genes: BC47_RS22480

10. nucleotide phosphatase (NP1_r), EC 2.4.2.1
   H+ + Nicotinate + alpha-D-Ribose 1-phosphate ⇌ Nicotinate D-ribonucleoside + phosphate  (cytosol)
   Genes: BC47_RS25085

11. L-aspartate oxidase (ASPO6), EC 1.4.3.16
   L-aspartate + O2 → Hydrogen peroxide + H+ + Iminoaspartate  (cytosol)
   Genes: 1005489.3.3481.peg

12. NAD Kinase (NADK), EC 2.7.1.23
   ATP + NAD+ → ADP + H+ + NADP+  (cytosol)
   Genes: BC47_RS09245

13. NAD kinase (dTTP) (NADK2), EC 2.7.1.23
   dTTP + NAD+ → dTDP + H+ + NADP+  (cytosol)
   Genes: BC47_RS09245

14. nicotinamide-nucleotide adenylyltransferase (NMNAT), EC 2.7.7.1, 2.7.7.18
   ATP + H+ + NMN → NAD+ + Diphosphate  (cytosol)
   Genes: BC47_RS25060

15. NMN phosphatase (NMNPH), EC 3.1.3.2
   ADP + H+ + NMN → ATP + N-Ribosylnicotinamide  (cytosol)
   Genes: BC47_RS25060

16. Purine-Nucleoside Phosphorylase (PNP), EC 2.4.2.-, 2.4.2.1
   phosphate + N-Ribosylnicotinamide ⇌ H+ + Nicotinamide + alpha-D-Ribose 1-phosphate  (cytosol)
   Genes: BC47_RS25085

17. nicotinamidase (NNAM), EC 3.5.1.19
   H2O + Nicotinamide → Nicotinate + Ammonium  (cytosol)
   Genes: BC47_RS13990

18. NAD(P) transhydrogenase (B-specific) (THD1), EC 1.6.1.1
   NAD+ + NADPH ⇌ NADH + NADP+  (cytosol)
   Genes: BC47_RS02270 or BC47_RS14810 or BC47_RS14815